A KEGG organism pathway
Organism: Exiguobacterium sp. MH3 (Prokaryotes > Bacteria > Bacilli > Exiguobacterium)
Projected from a reference pathway through KEGG orthologs, so not all of it need apply to this organism.

Reaction sequence 1 (genes listed for only part of it):
1. Acetyl-CoA + Oxaloacetate <=> Citrate. Citrate + CoA <=> Acetyl-CoA + H2O + Oxaloacetate (R00351, EC 2.3.3.1). Catalysed by citrate synthase: U719_06895, U719_12245.
2. Citrate <=> cis-Aconitate. Citrate <=> cis-Aconitate + H2O (R01325, EC 4.2.1.3). Catalysed by aconitate hydratase: U719_05845.
3. cis-Aconitate <=> Isocitrate. Isocitrate <=> cis-Aconitate + H2O (R01900, EC 4.2.1.3). Catalysed by aconitate hydratase: U719_05845.
4. Isocitrate => Glyoxylate. Reaction R00479. No gene is listed for this step.
5. Acetyl-CoA + Glyoxylate => (S)-Malate. Reaction R00472 or R00473 then R10612. No gene is listed for this step.
6. (S)-Malate <=> Oxaloacetate. (S)-Malate + NAD+ <=> Oxaloacetate + NADH + H+ (R00342, EC 1.1.1.37). Catalysed by malate dehydrogenase: U719_12235.

Further reactions:
* Acetyl-CoA => Acetoacetyl-CoA. 2 Acetyl-CoA <=> CoA + Acetoacetyl-CoA (R00238, EC 2.3.1.9). Catalysed by acetyl-CoA C-acetyltransferase: U719_06010.
* (2S)-Ethylmalonyl-CoA <=> (2R)-Ethylmalonyl-CoA (R09979, EC 5.1.99.1). Catalysed by methylmalonyl-CoA/ethylmalonyl-CoA epimerase: U719_02820.
* (S)-Methylmalonyl-CoA => (R)-Methylmalonyl-CoA. (R)-Methylmalonyl-CoA <=> (S)-Methylmalonyl-CoA (R02765, EC 5.1.99.1). Catalysed by methylmalonyl-CoA/ethylmalonyl-CoA epimerase: U719_02820.
* 2-Phosphoglycolate => Glycolate. 2-Phosphoglycolate + H2O <=> Glycolate + Orthophosphate (R01334, EC 3.1.3.18). Catalysed by phosphoglycolate phosphatase: U719_04195, U719_09470.
* Hydrogen peroxide => Oxygen. 2 Hydrogen peroxide <=> Oxygen + 2 H2O (R00009, EC 1.11.1.6). Catalysed by catalase: U719_12155.
* Glycine => L-Serine. 5,10-Methylenetetrahydrofolate + Glycine + H2O <=> Tetrahydrofolate + L-Serine (R00945, EC 2.1.2.1). Catalysed by glycine hydroxymethyltransferase: U719_14685.
* Glycine => Ammonia. Glycine + Tetrahydrofolate + NAD+ <=> 5,10-Methylenetetrahydrofolate + Ammonia + CO2 + NADH + H+ (R01221, EC 1.4.1.27). Catalysed by glycine cleavage system P protein (glycine dehydrogenase) subunit 1: U719_04660; glycine cleavage system P protein (glycine dehydrogenase) subunit 2: U719_04665; dihydrolipoyl dehydrogenase: U719_11275, U719_04805, U719_01965; glycine cleavage system T protein (aminomethyltransferase): U719_04655; glycine cleavage system H protein: U719_12925.
* L-Glutamate => L-Glutamine. ATP + L-Glutamate + Ammonia <=> ADP + Orthophosphate + L-Glutamine (R00253, EC 6.3.1.2). Catalysed by glutamine synthetase: U719_05645.
* D-Glycerate => 2-Phospho-D-glycerate. D-Glycerate + ATP <=> 2-Phospho-D-glycerate + ADP (R08572, EC 2.7.1.165). Catalysed by glycerate 2-kinase: U719_14035.
* Acetate => Acetyl-CoA. ATP + Acetate + CoA <=> AMP + Diphosphate + Acetyl-CoA (R00235, EC 6.2.1.1). Catalysed by acetyl-CoA synthetase: U719_12385.
* N-Formylderivatives => Formate. L-Formylkynurenine + H2O <=> Formate + L-Kynurenine (R01959, EC 3.5.1.9). Catalysed by arylformamidase: U719_00940.

Name of this pathway: Glyoxylate and dicarboxylate metabolism - Exiguobacterium sp. MH3
KEGG pathway exm00630
Class: Metabolism > Carbohydrate metabolism

Modules complete in this genome:
* Glycine cleavage system (M00621)
